Mergem of iABA974 (mergem v1.1.0) (AzizBenA/iABA974_SoF1_GEM): Transport, Outer Membrane
Organism: an organism or community that the file does not name
133 reactions and 12 genes.
The model file names no subsystems; reactions are grouped by the subsystem or pathway that their identifiers have in BiGG, VMH, KEGG or MetaCyc, so a group may be only a fragment of its pathway.

reaction | equation | compartment | EC | gene rule | PMID
2 5 diketo D gluconate transport via diffusion  extracellular to periplasm | 2,5-diketo-D-gluconate [extracellular space] <-> 2,5-diketo-D-gluconate [periplasm] | several | - | - | -
Protocatechuate outher membrane transport | 3,4-Dihydroxybenzoate [extracellular space] <-> 3,4-Dihydroxybenzoate [periplasm] | several | - | - | -
Cis 4 hydroxy L proline transport  extracellular | Cis 4 Hydroxy D proline [extracellular space] <-> Cis 4 Hydroxy D proline [periplasm] | several | - | - | -
Trans 4 hydroxy L proline transport  extracellular | Trans 4 Hydroxy L proline [extracellular space] <-> Trans 4 Hydroxy L proline [periplasm] | several | - | - | -
4 Oxopentanoate transport via diffusion | 4 Oxopentanoate [extracellular space] <-> 4 Oxopentanoate [periplasm] | several | - | - | -
6 acetylthiohexanoic acid transport via diffusion  extracellular to periplasm | 6 acetylthiohexanoic acid [extracellular space] -> 6 acetylthiohexanoic acid [periplasm] | several | - | AAFOLC_17050 | -
L Alaninylhistidine transport via diffusion  extracellular to periplasm | L alaninylhistidine [extracellular space] <-> L alaninylhistidine [periplasm] | several | - | - | -
L Alaninylleucine transport via diffusion  extracellular to periplasm | L alaninylleucine [extracellular space] <-> L alaninylleucine [periplasm] | several | - | - | -
L Alaninylthreonine transport via diffusion  extracellular to periplasm | L alaninylthreonine [extracellular space] <-> L alaninylthreonine [periplasm] | several | - | - | -
L Alaninyltryptophan transport via diffusion  extracellular to periplasm | L alaninyltryptophan [extracellular space] <-> L alaninyltryptophan [periplasm] | several | - | - | -
Ampicilin transport  extracellular | Ampicillin [extracellular space] <-> Ampicillin [periplasm] | several | - | - | -
Arsenate transporter (extracellular to periplasm) | Arsenate [extracellular space] <-> Arsenate [periplasm] | several | - | - | -
L Carnosine transport via diffusion  extracellular to periplasm | L-Carnosine [extracellular space] <-> L-Carnosine [periplasm] | several | - | - | -
Cinnamic acid transport  diffusion  extra organism | Trans-Cinnamate [extracellular space] <-> Trans-Cinnamate [periplasm] | several | - | - | -
Chloramphenicol transport via TolC system | Chloramphenicol [periplasm] + H+ [periplasm] -> Chloramphenicol [extracellular space] + H+ [cytosol] | several | - | (AAFOLC_08680 and AAFOLC_09435) or (AAFOLC_16065 and AAFOLC_16070) or (AAFOLC_08680 and AAFOLC_08690 and AAFOLC_12945) | -
Co transport via diffusion (extracellular to periplasm) | Carbon monoxide [extracellular space] <-> Carbon monoxide [periplasm] | several | - | none (spontaneous) | -
Cupper transport via ton system  extracellular | Copper [extracellular space] + H+ [periplasm] -> Copper [periplasm] + H+ [cytosol] | several | - | AAFOLC_15875 and AAFOLC_15880 | -
Fatty acid (dodecanoate) transport via facilitated irreversible diffusion (extracellular to periplasm) | Dodecanoate (n-C12:0) [extracellular space] -> Dodecanoate (n-C12:0) [periplasm] | several | - | AAFOLC_17050 | -
D leucine transport via diffusion  extracellular to periplasm | D Leucine [extracellular space] <-> D Leucine [periplasm] | several | - | - | -
D ornithine transport via diffusion  extracellular to periplasm | D-Ornithine [extracellular space] <-> D-Ornithine [periplasm] | several | - | - | -
D tyrosine transport via diffusion  extracellular to periplasm | D Tyrosine [extracellular space] <-> D Tyrosine [periplasm] | several | - | - | -
D valine transport via diffusion  extracellular to periplasm | D Valine [extracellular space] <-> D Valine [periplasm] | several | - | - | -
Ferric-dicitrate transport via ton system (extracellular) | Fe(III)dicitrate [extracellular space] + H+ [periplasm] -> Fe(III)dicitrate [periplasm] + H+ [cytosol] | several | - | (AAFOLC_06510 and AAFOLC_06515) or (AAFOLC_15875 and AAFOLC_15880) or (AAFOLC_06510 and AAFOLC_08370 and AAFOLC_15875) | -
Fe-enterobactin transport via ton system (extracellular) | Fe-enterobactin [extracellular space] + H+ [periplasm] -> Fe-enterobactin [periplasm] + H+ [cytosol] | several | - | (AAFOLC_06510 and AAFOLC_06515) or (AAFOLC_06510 and AAFOLC_15875) or (AAFOLC_15875 and AAFOLC_15880) | -
L Glycinylglutamine transport via diffusion  extracellular to periplasm | L glycinylglutamine [extracellular space] <-> L glycinylglutamine [periplasm] | several | - | - | -
L Histidinylglycine transport via diffusion  extracellular to periplasm | L glycinylglutamate [extracellular space] <-> L glycinylglutamate [periplasm] | several | - | - | -
L Glycinylglycine transport via diffusion  extracellular to periplasm | Glycylglycine [extracellular space] <-> Glycylglycine [periplasm] | several | - | - | -
L Glycinylmethionine transport via diffusion  extracellular to periplasm | L Glycinylmethionine [extracellular space] <-> L Glycinylmethionine [periplasm] | several | - | - | -
L GlyPhe transport via diffusion  extracellular to periplasm | Glycylphenylalanine [extracellular space] <-> Glycylphenylalanine [periplasm] | several | - | - | -
L Glycinylserine transport via diffusion  extracellular to periplasm | L glycinylserine [extracellular space] <-> L glycinylserine [periplasm] | several | - | - | -
Guanine transport via diffusion (extracellular to periplasm) | Guanine [extracellular space] <-> Guanine [periplasm] | several | - | - | -
S 3 Hydroxyacetylthio acid transport diffusion C40  extracellularperiplasm | 3 Hydroxy 4 acetylthiobutanoic acid [periplasm] <-> 3 Hydroxy 4 acetylthiobutanoic acid [extracellular space] | several | - | - | -
Bicarbonate transport via diffusion (extracellular to periplasm) | Bicarbonate [extracellular space] <-> Bicarbonate [periplasm] | several | - | - | -
Hexadecanoate transport via facilitated irreversible diffusion (extracellular to periplasm) | Hexadecanoate (n-C16:0) [extracellular space] -> Hexadecanoate (n-C16:0) [periplasm] | several | - | AAFOLC_17050 | -
Hexadecenoate transport via facilitated irreversible diffusion (extracellular to periplasm) | Hexadecenoate (n-C16:1) [extracellular space] -> Hexadecenoate (n-C16:1) [periplasm] | several | - | AAFOLC_17050 | -
L Histidinylglycine transport via diffusion  extracellular to periplasm | L histidinylglycine [extracellular space] <-> L histidinylglycine [periplasm] | several | - | - | -
L Histidinylhistidine transport via diffusion  extracellular to periplasm | L histidinylhistidine [extracellular space] <-> L histidinylhistidine [periplasm] | several | - | - | -
Heptanoate transport via diffusion  extracellular to periplasm | Heptanoate [extracellular space] -> Heptanoate [periplasm] | several | - | AAFOLC_17050 | -
Indole 3 acetate transport  exterior | Indole 3 acetate [periplasm] <-> Indole 3 acetate [extracellular space] | several | - | - | -
Leucylleucine transport via diffusion  extracellular to periplasm | Leucylleucine [extracellular space] <-> Leucylleucine [periplasm] | several | - | - | -
Linoleic acid  n C182  transport periplasm | Linoleic acid (all cis C18:2) n-6 [extracellular space] -> Linoleic acid (all cis C18:2) n-6 [periplasm] | several | - | AAFOLC_17050 | -
Maltohexaose transport via diffusion (extracellular to periplasm) irreversible | Maltohexaose [extracellular space] -> Maltohexaose [periplasm] | several | - | - | -
MaltoseMaltotriose transport via diffusion (extracellular to periplasm) irreversible | Maltose [extracellular space] -> Maltose [periplasm] | several | - | - | -
Cytosine transport in via diffusion | 5-Methylcytosine [extracellular space] <-> 5-Methylcytosine [periplasm] | several | - | - | -
M xylene  outer membrane porin transport | M-Xylene [extracellular space] <-> M-Xylene [periplasm] | several | - | - | -
Carbamoylputrescine transport via diffusion  extracellular to periplasm | N-Carbamoylputrescine [extracellular space] <-> N-Carbamoylputrescine [periplasm] | several | - | - | -
Nonanoate transport via diffusion  extracellular to periplasm | Nonanoate [extracellular space] -> Nonanoate [periplasm] | several | - | AAFOLC_17050 | -
Octadecanoate transport via facilitated irreversible diffusion (extracellular to periplasm) | Octadecanoate (n-C18:0) [extracellular space] -> Octadecanoate (n-C18:0) [periplasm] | several | - | AAFOLC_17050 | -
Octadecenoate (n-C18:1) transport via facilitated irreversible diffusion (extracellular to periplasm) | Octadecenoate (n-C18:1) [extracellular space] -> Octadecenoate (n-C18:1) [periplasm] | several | 6.2.1.3 | AAFOLC_17050 | -
Phenylethanol transport difusion | Phenylethyl alcohol [extracellular space] <-> Phenylethyl alcohol [periplasm] | several | - | - | -
Pentasulfonate transport via diffusion  extracellular to periplasm | Pentanesulfonate [extracellular space] <-> Pentanesulfonate [periplasm] | several | - | - | -
1  Phenyldecanoic acid transport via diffusion  extracellular to periplasm | 10 Phenyldecanoic acid [extracellular space] -> 10 Phenyldecanoic acid [periplasm] | several | - | AAFOLC_17050 | -
7 Phenylheptanoic acid transport via diffusion  extracellular to periplasm | 7 Phenylheptanoic acid [extracellular space] -> 7 Phenylheptanoic acid [periplasm] | several | - | AAFOLC_17050 | -
6 Phenylhexanoic transport via diffusion  extracellular to periplasm | 6 Phenylhexanoic acid [extracellular space] -> 6 Phenylhexanoic acid [periplasm] | several | - | AAFOLC_17050 | -
Heme ton dependend transport system  extracellular to periplasm | H+ [periplasm] + Protoheme [extracellular space] -> H+ [cytosol] + Protoheme [periplasm] | several | - | AAFOLC_15875 and AAFOLC_15880 | -
9 Phenylnonanoic acid transport via diffusion  extracellular to periplasm | 9 Phenylnonanoic acid [extracellular space] -> 9 Phenylnonanoic acid [periplasm] | several | - | AAFOLC_17050 | -
8 Phenyloctanoic acid transport via diffusion  extracellular to periplasm | 8 Phenyloctanoic acid [extracellular space] -> 8 Phenyloctanoic acid [periplasm] | several | - | AAFOLC_17050 | -
5 Phenylvaleric acid transport via diffusion  extracellular to periplasm | 5 phenylvaleric acid [extracellular space] -> 5 phenylvaleric acid [periplasm] | several | - | AAFOLC_17050 | -
Pentanoate transport via diffusion (extracellular to periplasm) | Pentanoate [extracellular space] <-> Pentanoate [periplasm] | several | - | - | -
6E  Octadec 6 enoic acid transport via facilitated irreversible diffusion  extracellular to periplasm | Petroselaidic acid [extracellular space] -> Petroselaidic acid [periplasm] | several | - | AAFOLC_17050 | -
P xylene  outer membrane porin transport | P-methyltoluene [extracellular space] <-> P-methyltoluene [periplasm] | several | - | - | -
R 3 Hydroxy acid transport diffusion C142  extracellularperiplasm | 3 hydroxy 5Z 8Z tetradecedienic acid [periplasm] <-> 3 hydroxy 5Z 8Z tetradecedienic acid [extracellular space] | several | - | - | -
R 3 Hydroxy acid transport diffusion C40  extracellular to periplasm | (R)-3-Hydroxybutanoate [periplasm] <-> (R)-3-Hydroxybutanoate [extracellular space] | several | - | - | -
R 3 Hydroxy acid transport diffusion C50  extracellular to periplasm | 3 Hydroxypentanoic acid [periplasm] <-> 3 Hydroxypentanoic acid [extracellular space] | several | - | - | -
R 3 Hydroxy acid transport diffusion C70  extracellular to periplasm | 3 hydroxyheptanoic acid [periplasm] <-> 3 hydroxyheptanoic acid [extracellular space] | several | - | - | -
R 3 Hydroxy acid transport diffusion C90  extracellular to periplasm | 3 hydroxynonanoic acid [periplasm] <-> 3 hydroxynonanoic acid [extracellular space] | several | - | - | -
R 3 Hydroxyphenyl acid transport diffusion C100  extracellularperiplasm | 3 Hydroxy 10 phenyldecanoic acid [periplasm] <-> 3 Hydroxy 10 phenyldecanoic acid [extracellular space] | several | - | - | -
R 3 Hydroxyphenyl acid transport diffusion C40  extracellularperiplasm | 3 Hydroxyphenylbutanoic acid [periplasm] <-> 3 Hydroxyphenylbutanoic acid [extracellular space] | several | - | - | -
R 3 Hydroxyphenyl acid transport diffusion C70  extracellularperiplasm | 3 Hydroxy 7 phenylheptanoic acid [periplasm] <-> 3 Hydroxy 7 phenylheptanoic acid [extracellular space] | several | - | - | -
R 3 Hydroxyphenyl acid transport diffusion C80  extracellularperiplasm | 3 Hydroxy 8 phenyloctanoic acid [periplasm] <-> 3 Hydroxy 8 phenyloctanoic acid [extracellular space] | several | - | - | -
R 3 Hydroxyphenyl acid transport diffusion C90  extracellularperiplasm | 3 Hydroxy 9 phenylnonanoic acid [periplasm] <-> 3 Hydroxy 9 phenylnonanoic acid [extracellular space] | several | - | - | -
Salmochelin S4 Fe III transport via ton system extracellular | H+ [periplasm] + Salmochelin-S4-Fe-III [extracellular space] -> H+ [cytosol] + Salmochelin-S4-Fe-III [periplasm] | several | - | AAFOLC_06510 and AAFOLC_06515 | -
Siroheme ton dependend transport system  extracellular to periplasm | H+ [periplasm] + Siroheme [extracellular space] -> H+ [cytosol] + Siroheme [periplasm] | several | - | AAFOLC_15875 and AAFOLC_15880 | -
Trinitrotoluene transport via diffusion  extracellular to periplasm  irreversible | 2 4 6 Trinitrotoluene [extracellular space] -> 2 4 6 Trinitrotoluene [periplasm] | several | - | - | -
Toluene  outer membrane porin transport | Toluene [extracellular space] <-> Toluene [periplasm] | several | - | - | -
Tetradecanoate transport via facilitated irreversible diffusion (extracellular to periplasm) | Tetradecanoate (n-C14:0) [extracellular space] -> Tetradecanoate (n-C14:0) [periplasm] | several | - | AAFOLC_17050 | -
Tetradecenoate transport via facilitated irreversible diffusion (extracellular to periplasm) | Tetradecenoate (n-C14:1) [extracellular space] -> Tetradecenoate (n-C14:1) [periplasm] | several | - | AAFOLC_17050 | -
Tetracycline transport via TolC system | H+ [periplasm] + Tetracycline [periplasm] -> H+ [cytosol] + Tetracycline [extracellular space] | several | - | (AAFOLC_08680 and AAFOLC_09435) or (AAFOLC_16065 and AAFOLC_16070) or (AAFOLC_08680 and AAFOLC_08690 and AAFOLC_12945) | -
Vacenic acid  transport via  extracellular to periplasm | Vaccenic acid [extracellular space] -> Vaccenic acid [periplasm] | several | - | AAFOLC_17050 | -
Vanillin transport via diffusion  extracellular to periplasm | Vanillin [extracellular space] <-> Vanillin [periplasm] | several | - | - | -
Nitrogen exchange, diffusion (extra-organism to periplasm) | Nitrogen [extracellular space] <-> Nitrogen [periplasm] | several | - | - | -
Novobiocin transport via diffusion (extracellular to periplasm) | Novobiocin [extracellular space] <-> Novobiocin [periplasm] | several | - | none (spontaneous) | -
Novobiocin transport via TolC system | H+ [periplasm] + Novobiocin [periplasm] -> H+ [cytosol] + Novobiocin [extracellular space] | several | - | AAFOLC_08680 and AAFOLC_09435 | -
Boundary reactions, extracellular space, closed by default: 2,5-diketo-D-gluconate; 3,4-Dihydroxybenzoate; 3 Hydroxy 4 acetylthiobutanoic acid; Cis 4 Hydroxy D proline; 4 Oxopentanoate; 5-Methylcytosine; 6 acetylthiohexanoic acid; L-Cysteate; N-Carbamoylputrescine; 3 hydroxyheptanoic acid; 3 hydroxynonanoic acid; 3 Hydroxy 7 phenylheptanoic acid; 3 Hydroxy 9 phenylnonanoic acid; L alaninylhistidine; L alaninylleucine; L alaninylthreonine; L alaninyltryptophan; Ampicillin; Arsenate; Choline sulfate; L glycinylglutamine; L glycinylglutamate; Glycylglycine; L Glycinylmethionine; Glycylphenylalanine; L glycinylserine; L histidinylglycine; L histidinylhistidine; Heptanoate; D Leucine; M-Xylene; Maltohexaose; Maltotetraose; Novobiocin; Octadecanoate (n-C18:0); P-methyltoluene; Pentanesulfonate; 10 Phenyldecanoic acid; 7 Phenylheptanoic acid; 6 Phenylhexanoic acid; 9 Phenylnonanoic acid; 8 Phenyloctanoic acid; 5 phenylvaleric acid; Pentanoate; Petroselaidic acid; 2 4 6 Trinitrotoluene; Tetradecanoate (n-C14:0); D Tyrosine; D Valine; Vanillin.

Genes: AAFOLC_17050, AAFOLC_08680, AAFOLC_09435, AAFOLC_16065, AAFOLC_16070, AAFOLC_08690, AAFOLC_12945, AAFOLC_15875, AAFOLC_15880, AAFOLC_06510, AAFOLC_06515, AAFOLC_08370